# Cysteine and methionine metabolism - Rhodococcus sp. DMU1
KEGG pathway rhdm00270
Organism: Rhodococcus sp. DMU1 (Prokaryotes > Bacteria > Actinomycetota > Rhodococcus)
Projected from a reference pathway through KEGG orthologs, so not all of it need apply to this organism.
Only part of this genome's gene assignments is listed here.
Class: Metabolism > Amino acid metabolism

Cysteine and methionine are sulfur-containing amino acids. Cysteine is synthesized from serine through different pathways in different organism groups. In bacteria and plants, cysteine is converted from serine (via acetylserine) by transfer of hydrogen sulfide. In animals, methionine-derived homocysteine is used as sulfur source and its condensation product with serine (cystathionine) is converted to cysteine. Cysteine is metabolized to pyruvate in multiple routes. Methionine is an essential amino acid, which animals cannot synthesize. In bacteria and plants, methionine is synthesized from aspartate. S-Adenosylmethionine (SAM), synthesized from methionine and ATP, is a methyl group donor in many important transfer reactions including DNA methylation for regulation of gene expression. SAM may also be used to regenerate methionine in the methionine salvage pathway.

Methionine degradation (module M00035, partly present)
1. L-Methionine => S-Adenosyl-L-methionine. Reaction R00177.
2. S-Adenosyl-L-methionine => S-Adenosyl-L-homocysteine. S-Adenosyl-L-methionine + DNA cytosine <=> S-Adenosyl-L-homocysteine + 5-Methylcytosine in DNA (R04858, EC 2.1.1.37). Catalysed by DNA (cytosine-5)-methyltransferase 1: dcm (HFP48_01780).
3. S-Adenosyl-L-homocysteine => L-Homocysteine. Reaction R00192.
4. L-Serine + L-Homocysteine => L-Cystathionine. L-Serine + L-Homocysteine <=> L-Cystathionine + H2O (R01290, EC 4.2.1.22). Catalysed by cystathionine beta-synthase: HFP48_08375.

Further reactions
  L-Homoserine => O-Phospho-L-homoserine. ATP + L-Homoserine <=> ADP + O-Phospho-L-homoserine (R01771, EC 2.7.1.39). Catalysed by homoserine kinase: HFP48_10765.
  L-Homocysteine => L-Methionine. 5-Methyltetrahydrofolate + L-Homocysteine <=> Tetrahydrofolate + L-Methionine (R00946, EC 2.1.1.13). Catalysed by 5-methyltetrahydrofolate--homocysteine methyltransferase: metH (HFP48_14180).
  L-Homocysteine => L-Methionine. 5-Methyltetrahydropteroyltri-L-glutamate + L-Homocysteine <=> Tetrahydropteroyltri-L-glutamate + L-Methionine (R04405, EC 2.1.1.14). Catalysed by 5-methyltetrahydropteroyltriglutamate--homocysteine methyltransferase: metE (HFP48_20320).
  L-Serine <=> O-Acetyl-L-serine. L-Serine + Acetyl-CoA <=> O-Acetyl-L-serine + CoA (R00586, EC 2.3.1.30). Catalysed by serine O-acetyltransferase: cysE (HFP48_23200).
  (S)-2-Aminobutanoate => gamma-L-Glutamyl-L-2-aminobutyrate. ATP + L-Glutamate + (S)-2-Aminobutanoate <=> ADP + Orthophosphate + gamma-L-Glutamyl-L-2-aminobutyrate (R10993, EC 6.3.2.2). Catalysed by glutamate---cysteine ligase: egtA (HFP48_08025).
  3-Phosphonooxypyruvate <=> 3-Phospho-D-glycerate. 3-Phospho-D-glycerate + NAD+ <=> 3-Phosphonooxypyruvate + NADH + H+ (R01513, EC 1.1.1.95). Catalysed by D-3-phosphoglycerate dehydrogenase / 2-oxoglutarate reductase: HFP48_16875.

Modules complete in this genome
  Cysteine biosynthesis, serine => cysteine (M00021)
